Pathway: Pentose and glucuronate interconversions - Mycobacterium tuberculosis KZN 1435
KEGG pathway mtb00040
Organism: Mycobacterium tuberculosis KZN 1435 (Prokaryotes > Bacteria > Actinomycetota > Mycobacterium)
Genes are placed on KEGG's reference pathway by orthology. The organism may not use every step.
Class: Metabolism > Carbohydrate metabolism

Reactions:
UDP-glucose <=> UDP-glucuronate. UDP-glucose + H2O + 2 NAD+ <=> UDP-glucuronate + 2 NADH + 2 H+ (R00286, EC 1.1.1.22). Catalysed by UDPglucose 6-dehydrogenase: TBMG_00326.
D-Xylulose <=> D-Xylulose 5-phosphate. ATP + D-Xylulose <=> ADP + D-Xylulose 5-phosphate (R01639, EC 2.7.1.17). Catalysed by xylulokinase: TBMG_00743.
D-Glucose 1-phosphate => UDP-glucose. UTP + D-Glucose 1-phosphate <=> Diphosphate + UDP-glucose (R00289, EC 2.7.7.9). Catalysed by UTP--glucose-1-phosphate uridylyltransferase: TBMG_02996.
D-Ribulose 5-phosphate <=> D-Xylulose 5-phosphate (R01529, EC 5.1.3.1). Catalysed by ribulose-phosphate 3-epimerase: TBMG_02572.
D-Ribulose 1-phosphate <=> Glycerone phosphate + Glycolaldehyde (R12696, EC 4.1.2.17). Catalysed by L-fuculose-phosphate aldolase: TBMG_00741.
